A KEGG organism pathway
Organism: Wolbachia endosymbiont of Onchocerca ochengi (Prokaryotes > Bacteria > Alphaproteobacteria > Wolbachia)
Projected from a reference pathway through KEGG orthologs, so not all of it need apply to this organism.

Reaction sequence 1
1) (S)-Malate <=> Pyruvate + CO2. (S)-Malate + NADP+ <=> Pyruvate + CO2 + NADPH + H+ (R00216, EC 1.1.1.40). Catalysed by malate dehydrogenase (oxaloacetate-decarboxylating)(NADP+): wOo_06800.
2) Pyruvate <=> Phosphoenolpyruvate. ATP + Pyruvate + Orthophosphate <=> AMP + Phosphoenolpyruvate + Diphosphate (R00206, EC 2.7.9.1). Catalysed by pyruvate, orthophosphate dikinase: wOo_09800.

Reaction sequence 2 (genes listed for only part of it)
1) CO2 + D-Ribulose 1,5-bisphosphate <=> 3-Phospho-D-glycerate. Reaction R00024. No gene is listed for this step.
2) 3-Phospho-D-glycerate <=> 3-Phospho-D-glyceroyl phosphate. ATP + 3-Phospho-D-glycerate <=> ADP + 3-Phospho-D-glyceroyl phosphate (R01512, EC 2.7.2.3). Catalysed by phosphoglycerate kinase: wOo_00790.
3) 3-Phospho-D-glyceroyl phosphate <=> D-Glyceraldehyde 3-phosphate. D-Glyceraldehyde 3-phosphate + Orthophosphate + NAD+ <=> 3-Phospho-D-glyceroyl phosphate + NADH + H+ (R01061, EC 1.2.1.12). Catalysed by glyceraldehyde 3-phosphate dehydrogenase (phosphorylating): wOo_05840.
4) D-Glyceraldehyde 3-phosphate <=> Glycerone phosphate (R01015, EC 5.3.1.1). Catalysed by triosephosphate isomerase (TIM): wOo_04840.
5) D-Glyceraldehyde 3-phosphate + Glycerone phosphate <=> D-Fructose 1,6-bisphosphate. D-Fructose 1,6-bisphosphate <=> Glycerone phosphate + D-Glyceraldehyde 3-phosphate (R01068, EC 4.1.2.13). Catalysed by fructose-bisphosphate aldolase, class I: wOo_05050.
6) D-Fructose 1,6-bisphosphate <=> D-Fructose 6-phosphate. D-Fructose 1,6-bisphosphate + H2O <=> D-Fructose 6-phosphate + Orthophosphate (R00762, EC 3.1.3.11). Catalysed by fructose-1,6-bisphosphatase II: wOo_09770.
7) D-Fructose 6-phosphate + D-Glyceraldehyde 3-phosphate <=> D-Erythrose 4-phosphate + D-Xylulose 5-phosphate (R01067, EC 2.2.1.1). Catalysed by transketolase: wOo_07060.
8) D-Erythrose 4-phosphate + Glycerone phosphate <=> Sedoheptulose 1,7-bisphosphate. Sedoheptulose 1,7-bisphosphate <=> Glycerone phosphate + D-Erythrose 4-phosphate (R01829, EC 4.1.2.13). Catalysed by fructose-bisphosphate aldolase, class I: wOo_05050.
9) From the product of step 7: D-Erythrose 4-phosphate + D-Fructose 6-phosphate <=> Sedoheptulose 7-phosphate + D-Glyceraldehyde 3-phosphate. Sedoheptulose 7-phosphate + D-Glyceraldehyde 3-phosphate <=> D-Erythrose 4-phosphate + D-Fructose 6-phosphate (R08575, EC 2.2.1.2). Catalysed by transaldolase: wOo_00830.
10) From the product of step 8: Sedoheptulose 1,7-bisphosphate <=> Sedoheptulose 7-phosphate. Reaction R01845. No gene is listed for this step.
11) Sedoheptulose 7-phosphate + D-Glyceraldehyde 3-phosphate <=> D-Ribose 5-phosphate + D-Xylulose 5-phosphate (R01641, EC 2.2.1.1). Catalysed by transketolase: wOo_07060.
12) D-Ribose 5-phosphate <=> D-Ribulose 5-phosphate. Reaction R01056. No gene is listed for this step.
13) From the product of step 11: D-Xylulose 5-phosphate <=> D-Ribulose 5-phosphate. D-Ribulose 5-phosphate <=> D-Xylulose 5-phosphate (R01529, EC 5.1.3.1). Catalysed by ribulose-phosphate 3-epimerase: wOo_07810.
14) D-Ribulose 5-phosphate <=> D-Ribulose 1,5-bisphosphate. Reaction R01523. No gene is listed for this step.

Reaction sequence 3 (genes listed for only part of it)
1) Acetyl-CoA <=> Pyruvate. Reaction R01196 or R10866. No gene is listed for this step.
2) Pyruvate <=> Phosphoenolpyruvate. Reaction R00206 (wOo_09800), as in step 2 of reaction sequence 1.
3) Phosphoenolpyruvate <=> Oxaloacetate. Reaction R00345. No gene is listed for this step.
4) Oxaloacetate <=> (S)-Malate. (S)-Malate + NAD+ <=> Oxaloacetate + NADH + H+ (R00342, EC 1.1.1.37). Catalysed by malate dehydrogenase: wOo_07720.
5) (S)-Malate <=> Fumarate. (S)-Malate <=> Fumarate + H2O (R01082, EC 4.2.1.2). Catalysed by fumarate hydratase, class II: wOo_01260.
6) Fumarate <=> Succinate. Quinone + Succinate <=> Hydroquinone + Fumarate (R02164, EC 1.3.5.1). Catalysed by succinate dehydrogenase flavoprotein subunit: wOo_05140; succinate dehydrogenase iron-sulfur subunit: wOo_05410; succinate dehydrogenase cytochrome b subunit: wOo_10120; succinate dehydrogenase membrane anchor subunit: wOo_10110.
7) Succinate <=> Succinyl-CoA. ATP + Succinate + CoA <=> ADP + Orthophosphate + Succinyl-CoA (R00405, EC 6.2.1.5). Catalysed by succinyl-CoA synthetase alpha subunit: wOo_09270; succinyl-CoA synthetase beta subunit: wOo_09280.
8) Succinyl-CoA <=> 2-Oxoglutarate. Reaction R01197. No gene is listed for this step.
9) 2-Oxoglutarate <=> Isocitrate. Isocitrate + NADP+ <=> 2-Oxoglutarate + CO2 + NADPH + H+ (R00267, EC 1.1.1.42). Catalysed by isocitrate dehydrogenase: wOo_02330.
10) Isocitrate <=> cis-Aconitate. Isocitrate <=> cis-Aconitate + H2O (R01900, EC 4.2.1.3). Catalysed by aconitate hydratase A / 2-methylisocitrate dehydratase: wOo_08300.
11) cis-Aconitate <=> Citrate. Citrate <=> cis-Aconitate + H2O (R01325, EC 4.2.1.3). Catalysed by aconitate hydratase A / 2-methylisocitrate dehydratase: wOo_08300.
12) Citrate <=> (3S)-Citryl-CoA. Reaction R01322. No gene is listed for this step.
13) (3S)-Citryl-CoA <=> Oxaloacetate + Acetyl-CoA. Reaction R00354. No gene is listed for this step.

Further reactions
Propanoyl-CoA <=> (S)-Methylmalonyl-CoA. ATP + Propanoyl-CoA + HCO3- <=> ADP + Orthophosphate + (S)-Methylmalonyl-CoA (R01859, EC 6.4.1.3). Catalysed by propionyl-CoA carboxylase alpha subunit: wOo_00540; propionyl-CoA carboxylase beta subunit: wOo_02180.
Oxaloacetate + Acetyl-CoA <=> Citrate. Citrate + CoA <=> Acetyl-CoA + H2O + Oxaloacetate (R00351, EC 2.3.3.1). Catalysed by citrate synthase: wOo_09340.
Isocitrate <=> Oxalosuccinate. Isocitrate + NADP+ <=> Oxalosuccinate + NADPH + H+ (R01899, EC 1.1.1.42). Catalysed by isocitrate dehydrogenase: wOo_02330.
Oxalosuccinate <=> 2-Oxoglutarate. Oxalosuccinate <=> 2-Oxoglutarate + CO2 (R00268, EC 1.1.1.42). Catalysed by isocitrate dehydrogenase: wOo_02330.
Glycine <=> L-Serine. 5,10-Methylenetetrahydrofolate + Glycine + H2O <=> Tetrahydrofolate + L-Serine (R00945, EC 2.1.2.1). Catalysed by glycine hydroxymethyltransferase: wOo_04430.
2-Phospho-D-glycerate <=> Phosphoenolpyruvate. 2-Phospho-D-glycerate <=> Phosphoenolpyruvate + H2O (R00658, EC 4.2.1.11). Catalysed by enolase 1/2/3: wOo_04230.
10-Formyltetrahydrofolate <=> 5,10-Methenyltetrahydrofolate. 5,10-Methenyltetrahydrofolate + H2O <=> 10-Formyltetrahydrofolate + H+ (R01655, EC 3.5.4.9). Catalysed by methylenetetrahydrofolate dehydrogenase (NADP+) / methenyltetrahydrofolate cyclohydrolase: wOo_03180.
5,10-Methenyltetrahydrofolate <=> 5,10-Methylenetetrahydrofolate. 5,10-Methylenetetrahydrofolate + NADP+ <=> 5,10-Methenyltetrahydrofolate + NADPH (R01220, EC 1.5.1.5). Catalysed by methylenetetrahydrofolate dehydrogenase (NADP+) / methenyltetrahydrofolate cyclohydrolase: wOo_03180.
(2R)-3-Sulfolactate <=> 3-Sulfopyruvate. (2R)-3-Sulfolactate + NAD+ <=> 3-Sulfopyruvate + NADH + H+ (R07136, EC 1.1.1.37). Catalysed by malate dehydrogenase: wOo_07720.
L-Aspartate <=> 4-Phospho-L-aspartate. ATP + L-Aspartate <=> ADP + 4-Phospho-L-aspartate (R00480, EC 2.7.2.4). Catalysed by aspartate kinase: wOo_07600.
4-Phospho-L-aspartate <=> L-Aspartate 4-semialdehyde. L-Aspartate 4-semialdehyde + Orthophosphate + NADP+ <=> 4-Phospho-L-aspartate + NADPH + H+ (R02291, EC 1.2.1.11). Catalysed by aspartate-semialdehyde dehydrogenase: wOo_03500.
(Z)-But-2-ene-1,2,3-tricarboxylate <=> (2S,3R)-3-Hydroxybutane-1,2,3-tricarboxylate. (2S,3R)-3-Hydroxybutane-1,2,3-tricarboxylate <=> (Z)-But-2-ene-1,2,3-tricarboxylate + H2O (R04425, EC 4.2.1.99). Catalysed by aconitate hydratase A / 2-methylisocitrate dehydratase: wOo_08300.
Pyruvate <=> Acetyl-CoA. Pyruvate + CoA + NAD+ <=> Acetyl-CoA + CO2 + NADH + H+ (R00209, EC 1.2.1.104). Catalysed by pyruvate dehydrogenase E1 component subunit alpha: wOo_08670; pyruvate dehydrogenase E1 component subunit beta: wOo_05880; dihydrolipoyl dehydrogenase: wOo_00040, wOo_09510; pyruvate dehydrogenase E2 component (dihydrolipoyllysine-residue acetyltransferase): wOo_02910.
L-Glutamate <=> 2-Oxoglutarate. L-Glutamate + NAD+ + H2O <=> 2-Oxoglutarate + Ammonia + NADH + H+ (R00243, EC 1.4.1.2). Catalysed by glutamate dehydrogenase: wOo_06980.
2-Oxoglutarate <=> Succinyl-CoA. 2-Oxoglutarate + CoA + NAD+ <=> Succinyl-CoA + CO2 + NADH + H+ (R08549, EC 1.2.1.105). Catalysed by 2-oxoglutarate dehydrogenase E1 component: wOo_09540; dihydrolipoyl dehydrogenase: wOo_00040, wOo_09510; 2-oxoglutarate dehydrogenase E2 component (dihydrolipoamide succinyltransferase): wOo_02620.
L-Glutamate <=> L-Glutamyl-tRNA(Glu). tRNA(Glu) + L-Glutamate + ATP <=> L-Glutamyl-tRNA(Glu) + Diphosphate + AMP (R05578, EC 6.1.1.17). Catalysed by glutamyl-tRNA synthetase: wOo_00560, wOo_05180.
5-Aminolevulinate <=> Porphobilinogen. 2 5-Aminolevulinate <=> Porphobilinogen + 2 H2O (R00036, EC 4.2.1.24). Catalysed by porphobilinogen synthase: wOo_08340.
Porphobilinogen <=> Hydroxymethylbilane. 4 Porphobilinogen + H2O <=> Hydroxymethylbilane + 4 Ammonia (R00084, EC 2.5.1.61). Catalysed by hydroxymethylbilane synthase: wOo_06600.
Hydroxymethylbilane <=> Uroporphyrinogen III. Hydroxymethylbilane <=> Uroporphyrinogen III + H2O (R03165, EC 4.2.1.75). Catalysed by uroporphyrinogen-III synthase: wOo_06380.
D-Ribose 5-phosphate <=> 5-Phospho-alpha-D-ribose 1-diphosphate. ATP + D-Ribose 5-phosphate <=> AMP + 5-Phospho-alpha-D-ribose 1-diphosphate (R01049, EC 2.7.6.1). Catalysed by ribose-phosphate pyrophosphokinase: wOo_03930.
L-Serine <=> 5,10-Methylenetetrahydromethanopterin. L-Serine + 5,6,7,8-Tetrahydromethanopterin <=> 5,10-Methylenetetrahydromethanopterin + Glycine + H2O (R09099, EC 2.1.2.1). Catalysed by glycine hydroxymethyltransferase: wOo_04430.
2-Phospho-D-glycerate <=> 3-Phospho-D-glycerate (R01518, EC 5.4.2.12). Catalysed by 2,3-bisphosphoglycerate-independent phosphoglycerate mutase: wOo_04120.
4-Hydroxybenzoate <=> Phenol. 4-Hydroxybenzoate <=> Phenol + CO2 (R01238, EC 4.1.1.61). Catalysed by flavin prenyltransferase: wOo_03170.
L-Aspartate 4-semialdehyde <=> (2S,4S)-4-Hydroxy-2,3,4,5-tetrahydrodipicolinate. L-Aspartate 4-semialdehyde + Pyruvate <=> (2S,4S)-4-Hydroxy-2,3,4,5-tetrahydrodipicolinate + H2O (R10147, EC 4.3.3.7). Catalysed by 4-hydroxy-tetrahydrodipicolinate synthase: wOo_08350.
Ammonia <=> L-Glutamine. ATP + L-Glutamate + Ammonia <=> ADP + Orthophosphate + L-Glutamine (R00253, EC 6.3.1.2). Catalysed by glutamine synthetase: wOo_09620.
D-Fructose 1-phosphate <=> Glycerone phosphate. D-Fructose 1-phosphate <=> Glycerone phosphate + D-Glyceraldehyde (R02568, EC 4.1.2.13). Catalysed by fructose-bisphosphate aldolase, class I: wOo_05050.
Pyridoxamine <=> Pyridoxal. Pyridoxamine + H2O + Oxygen <=> Pyridoxal + Ammonia + Hydrogen peroxide (R01710, EC 1.4.3.5). Catalysed by pyridoxamine 5'-phosphate oxidase: wOo_02140.
Pyridoxine <=> Pyridoxal. Pyridoxine + Oxygen <=> Pyridoxal + Hydrogen peroxide (R01711, EC 1.4.3.5). Catalysed by pyridoxamine 5'-phosphate oxidase: wOo_02140.
N-Succinyl-LL-2,6-diaminoheptanedioate <=> LL-2,6-Diaminoheptanedioate. N-Succinyl-LL-2,6-diaminoheptanedioate + H2O <=> Succinate + LL-2,6-Diaminoheptanedioate (R02734, EC 3.5.1.18). Catalysed by succinyl-diaminopimelate desuccinylase: wOo_10750.
LL-2,6-Diaminoheptanedioate <=> meso-2,6-Diaminoheptanedioate (R02735, EC 5.1.1.7). Catalysed by diaminopimelate epimerase: wOo_09260.
2,3,4,5-Tetrahydrodipicolinate <=> (2S,4S)-4-Hydroxy-2,3,4,5-tetrahydrodipicolinate. 2,3,4,5-Tetrahydrodipicolinate + NAD+ + H2O <=> (2S,4S)-4-Hydroxy-2,3,4,5-tetrahydrodipicolinate + NADH + H+ (R04198, EC 1.17.1.8). Catalysed by 4-hydroxy-tetrahydrodipicolinate reductase: wOo_08720.
2,3,4,5-Tetrahydrodipicolinate <=> (2S,4S)-4-Hydroxy-2,3,4,5-tetrahydrodipicolinate. 2,3,4,5-Tetrahydrodipicolinate + NADP+ + H2O <=> (2S,4S)-4-Hydroxy-2,3,4,5-tetrahydrodipicolinate + NADPH + H+ (R04199, EC 1.17.1.8). Catalysed by 4-hydroxy-tetrahydrodipicolinate reductase: wOo_08720.
2,3,4,5-Tetrahydrodipicolinate <=> N-Succinyl-2-L-amino-6-oxoheptanedioate. Succinyl-CoA + 2,3,4,5-Tetrahydrodipicolinate + H2O <=> CoA + N-Succinyl-2-L-amino-6-oxoheptanedioate (R04365, EC 2.3.1.117). Catalysed by 2,3,4,5-tetrahydropyridine-2,6-dicarboxylate N-succinyltransferase: wOo_00610.

Name of this pathway: Microbial metabolism in diverse environments - Wolbachia endosymbiont of Onchocerca ochengi
KEGG pathway woo01120
Class: Pathway map

Modules complete in this genome
CAM (Crassulacean acid metabolism), light (M00169)
